# Cardiolipin Biosynthesis CL(19:0cycw8/14:0(3-OH)/19:0cycw8/14:0(3-OH)) (SMP0676709)

Organism: Acinetobacter baumannii
Category: Metabolite Pathway / Metabolic
Propagated by homology from SMP0631118

## Summary
Phospholipids are membrane components in E. coli. The major phospholipids of E. coli are phosphatidylethanolamine, phosphatidylglycerol, and cardiolipin. All phospholipids contain sn-glycerol-3-phosphate esterified with fatty acids at the sn-1 and sn-2 positions. The reaction starts from a glycerone phosphate (dihydroxyacetone phosphate) produced in glycolysis. The glycerone phosphate is transformed into an sn-glycerol 3-phosphate (glycerol 3 phosphate) by NADPH-driven glycerol-3-phosphate dehydrogenase. sn-Glycerol 3-phosphate is transformed to a 1-acyl-sn-glycerol 3-phosphate (lysophosphatidic acid). This can be achieved by an sn-glycerol-3-phosphate acyltransferase that interacts either with a long-chain acyl-CoA or with an acyl-[acp]. The 1-acyl-sn-glycerol 3-phosphate is transformed into a 1,2-diacyl-sn-glycerol 3-phosphate (phosphatidic acid) through a 1-acylglycerol-3-phosphate O-acyltransferase. This compound is then converted into a CPD-diacylglycerol through a CTP phosphatidate cytididyltransferase. CPD-diacylglycerol can be transformed either into an L-1-phosphatidylserine or an L-1-phosphatidylglycerol-phosphate through a phosphatidylserine synthase or a phosphatidylglycerophosphate synthase, respectively. The L-1-phosphatidylserine transforms into L-1-phosphatidylethanolamine through a phosphatidylserine decarboxylase. On the other hand, L-1-phosphatidylglycerol-phosphate gets transformed into an L-1-phosphatidyl-glycerol through a phosphatidylglycerophosphatase. These 2 products combine to produce a cardiolipin and an ethanolamine. The L-1 phosphatidyl-glycerol can also interact with cardiolipin synthase resulting in a glycerol and a cardiolipin.